# Cardiolipin Biosynthesis CL(i-14:0/16:0/i-16:0/19:0) (SMP0687451)

Organism: Rattus norvegicus
Category: Metabolite Pathway / Metabolic
Propagated by homology from SMP0235797

## Summary
Cardiolipin (CL) is an important component of the inner mitochondrial membrane where it constitutes about 20% of the total lipid composition. It is essential for the optimal function of numerous enzymes that are involved in mitochondrial energy metabolism (Wikipedia). Cardiolipin biosynthesis occurs mainly in the mitochondria, but there also exists an alternative synthesis route for CDP-diacylglycerol that takes place in the endoplasmic reticulum. This second route may supplement this pathway. All membrane-localized enzymes are coloured dark green in the image. First, dihydroxyacetone phosphate (or glycerone phosphate) from glycolysis is used by the cytosolic enzyme glycerol-3-phosphate dehydrogenase [NAD(+)] to synthesize sn-glycerol 3-phosphate. Second, the mitochondrial outer membrane enzyme glycerol-3-phosphate acyltransferase esterifies an acyl-group to the sn-1 position of sn-glycerol 3-phosphate to form 1-acyl-sn-glycerol 3-phosphate (lysophosphatidic acid or LPA). Third, the enzyme 1-acyl-sn-glycerol-3-phosphate acyltransferase converts LPA into phosphatidic acid (PA or 1,2-diacyl-sn-glycerol 3-phosphate) by esterifying an acyl-group to the sn-2 position of the glycerol backbone. PA is then transferred to the inner mitochondrial membrane to continue cardiolipin synthesis. Fourth, magnesium-dependent phosphatidate cytidylyltransferase catalyzes the conversion of PA into CDP-diacylglycerol. Fifth, CDP-diacylglycerol--glycerol-3-phosphate 3-phosphatidyltransferase synthesizes phosphatidylglycerophosphate (PGP). Sixth, phosphatidylglycerophosphatase and protein-tyrosine phosphatase dephosphorylates PGP to form phosphatidylglycerol (PG). Last, cardiolipin synthase catalyzes the synthesis of cardiolipin by transferring a phosphatidyl group from a second CDP-diacylglycerol to PG. It requires a divalent metal cation cofactor.

## References
PMID 15057822, PMID 22673903, PMID 15489334, PMID 15632090